Model Exported from COBRA Toolbox (emilpaulitz/PCM): MetaCyc:Calvin-Benson-Bassham cycle
Organism: Arabidopsis thaliana
9 reactions and 31 genes.

reaction | equation | compartment | EC | gene rule | PMID
R00762: D-Fructose-1,6-bisphosphate 1-phosphohydrolase | H2O, water + Fructose 1,6-bisphosphate -> Orthophosphate + 2 H+, proton + D-Fructose 6-phosphate | chloroplast | 3.1.3.11 | LOC103722531 | -
R01067: D-Fructose 6-phosphate:D-glyceraldehyde-3-phosphate glycolaldehyde transferase | D-Fructose 6-phosphate + Glyceraldehyde 3-phosphate <-> 2 H+, proton + Xylulose 5-phosphate + Erythrose 4-phosphate | chloroplast | 2.2.1.1 | LOC103719448 or LOC103723776 or lcl_NC_052408.1_prot_XP_008813030.1_301 or lcl_NC_052408.1_prot_XP_026656039.1_302 | -
R01068: D-fructose-1,6-bisphosphate D-glyceraldehyde-3-phosphate-lyase (glycerone-phosphate-forming) | Fructose 1,6-bisphosphate <-> 4 H+, proton + Dihydroxyacetone phosphate + Glyceraldehyde 3-phosphate | chloroplast | 4.1.2.13 | LOC103701278 or LOC103703210 or LOC108511071 or lcl_NC_052400.1_prot_XP_017696744.2_1239 or lcl_NC_052401.1_prot_XP_008784213.2_68 or lcl_NC_052405.1_prot_XP_008781507.2_70 | -
R01015: D-glyceraldehyde-3-phosphate aldose-ketose-isomerase | Glyceraldehyde 3-phosphate <-> Dihydroxyacetone phosphate | chloroplast | 5.3.1.1 | LOC103714060 | -
R01829: sedoheptulose 1,7-bisphosphate D-glyceraldehyde-3-phosphate-lyase | Sedoheptulose 1,7-bisphosphate <-> Dihydroxyacetone phosphate + Erythrose 4-phosphate | chloroplast | 4.1.2.13 | LOC103701278 or LOC103703210 or LOC108511071 or lcl_NC_052400.1_prot_XP_017696744.2_1239 or lcl_NC_052401.1_prot_XP_008784213.2_68 or lcl_NC_052405.1_prot_XP_008781507.2_70 | -
R01529: D-Ribulose-5-phosphate 3-epimerase | Ribulose 5-phosphate <-> Xylulose 5-phosphate | chloroplast | 5.1.3.1 | LOC103700230 or lcl_NC_052400.1_prot_XP_008780412.2_784 or lcl_NC_052400.1_prot_XP_008780416.2_783 or lcl_NC_052400.1_prot_XP_026657856.2_785 | -
Ru5PK_h: Ru5P kinase | Adenosine 5-triphosphate + Ribulose 5-phosphate -> Adenosine 5-diphosphate + H+, proton + Ribulose 1,5-bisphosphate | chloroplast | 2.7.1.19 | LOC103706299 or LOC103723861 or LOC120110784 or lcl_NC_052393.1_prot_XP_008788584.1_601 or lcl_NC_052396.1_prot_XP_038982297.1_89 or lcl_NC_052408.1_prot_XP_008813156.2_60 or lcl_NC_052408.1_prot_XP_038970629.1_59 | -
R01512: ATP:3-phospho-D-glycerate 1-phosphotransferase | Adenosine 5-triphosphate + 3-Phosphoglycerate <-> Adenosine 5-diphosphate + 3-Phospho-D-glyceroyl phosphate | chloroplast | 2.7.2.3 | LOC103696938 or lcl_NC_052407.1_prot_XP_008776889.2_291 or lcl_NC_052407.1_prot_XP_008805982.2_292 | -
RBC_h: RuBisCO | H2O, water + CO2, carbon dioxide + Ribulose 1,5-bisphosphate -> 2 H+, proton + 2 3-Phosphoglycerate + rubisco carboxylation/oxygenation constraint | chloroplast | 4.1.1.39 | (rbcL_GeneID:8890518_ribulose and RBCS1A [At1g67090]) or (rbcL_GeneID:8890518_ribulose and RBCS3B [At5g38410]) or (rbcL_GeneID:8890518_ribulose and RBCS2B [At5g38420]) or (rbcL_GeneID:8890518_ribulose and RBCS1B [At5g38430]) | -